One subsystem of filtered-Reactions.tbl (DriesClose/Validation-PaRMMoSaHN), a genome-scale metabolic model of an organism or community that the file does not name: 4 reactions and 4 genes.

- Phosphate + 2-alpha-D-Glucosyl-D-glucose => D-Glucose + beta-D-Glucose 1-phosphate in the cytosol. 2-alpha-D-glucosyl-D-glucose:phosphate beta-D-glucosyltransferase (EC 2.4.1.230), encoded by KDHFCO_02365 or KDHFCO_02535 or KDHFCO_03935.
- beta-D-Glucose 1-phosphate <=> beta-D-Glucose 6-phosphate in the cytosol. beta-D-Glucose 1-phosphate 1,6-phosphomutase (EC 5.4.2.6), encoded by KDHFCO_02370.
- Phosphate + 2-alpha-D-Glucosyl-D-glucose => beta-D-Glucose + beta-D-Glucose 1-phosphate in the cytosol. 2-alpha-D-glucosyl-D-glucose:phosphate beta-D-glucosyltransferase (EC 2.4.1.230), encoded by KDHFCO_02365 or KDHFCO_02535 or KDHFCO_03935.
- Phosphate + 2-alpha-D-Glucosyl-D-glucose => beta-D-Glucose 1-phosphate + ALPHA-D-GLUCOSE in the cytosol. 2-alpha-D-glucosyl-D-glucose:phosphate beta-D-glucosyltransferase (EC 2.4.1.230), encoded by KDHFCO_02365 or KDHFCO_02535 or KDHFCO_03935.

Genes: KDHFCO_02370, KDHFCO_02365, KDHFCO_02535, KDHFCO_03935

Subsystem: kojibiose degradation